beta-Alanine metabolism in Nitrosococcus oceani (strain ATCC 19707 / NCIMB 11848)
Subsystem of Path2Models BMID000000140901, a genome-scale metabolic model of Nitrosococcus oceani (strain ATCC 19707 / NCIMB 11848). It holds 9 reactions and 12 genes.
The model assigns no subsystems; reactions are grouped by the KEGG pathway of their KEGG reaction, so a group may be only a fragment of its pathway. Arrows are two-way because the pipeline did not curate directions.

reaction | equation | compartment | EC | gene rule | PMID
MNXR337_i: 4-aminobutanal:NAD+ 1-oxidoreductase | H2O + 4-ammoniobutanal + NAD(+) ⇌ 2 H(+) + NADH(2-) + 4-aminobutanoate | intracellular | 1.2.1.-, 1.2.1.19, 1.2.1.3 | Noc_1710 or Noc_2605 or Noc_2916 | -
MNXR938_i: 3-aminopropanal:NAD+ oxidoreductase | H2O + 3-ammoniopropanal + NAD(+) ⇌ 2 H(+) + NADH(2-) + beta-alanine zwitterion | intracellular | 1.2.1.-, 1.2.1.19, 1.2.1.3, 1.2.1.5, 1.2.1.8 | Noc_1710 or Noc_2605 or Noc_2916 | -
MNXR4088_i: (R)-Pantoate:beta-alanine ligase (AMP-forming) | H(+) + diphosphate(3-) + AMP + (R)-pantothenate ⇌ beta-alanine zwitterion + ATP + (R)-pantoate | intracellular | 6.3.2.1 | Noc_0886 or MetaCyc_GCI3_895_MONOMER | -
MNXR855_i: L-aspartate 1-carboxy-lyase (beta-alanine-forming) | H(+) + L-aspartate(1-) ⇌ CO(2) + beta-alanine zwitterion | intracellular | 4.1.1.11, 4.1.1.15 | Noc_0887 or MetaCyc_GCI3_896_MONOMER | -
MNXR5290_i: N-Carbamoyl-beta-alanine amidohydrolase | 2 H(+) + H2O + N-carbamoyl-beta-alaninate ⇌ CO(2) + beta-alanine zwitterion + NH4(+) | intracellular | 3.5.1.6 | MetaCyc_GCI3_2492_MONOMER | -
MNXR4895_i: S-adenosylmethioninamine:spermidine 3-aminopropyltransferase | H(+) + 5'-S-methyl-5'-thioadenosine + spermine(4+) ⇌ spermidine(3+) + S-adenosylmethioninaminium | intracellular | 2.5.1.16, 2.5.1.22 | Noc_0558 | -
MNXR4458_i: 3-Hydroxypropionyl-CoA hydro-lyase | H2O + acryloyl-CoA(4-) ⇌ 3-hydroxypropanoyl-CoA(4-) | intracellular | 4.2.1.116, 4.2.1.17 | Noc_0826 or Noc_1733 | -
MNXR1810_i: 5,6-Dihydrouracil:NADP+ oxidoreductase | H(+) + uracil + NADPH ⇌ NADP(+) + 5,6-dihydrouracil | intracellular | 1.3.1.1, 1.3.1.2 | - | -
MNXR1580_i: 5,6-Dihydrouracil amidohydrolase | H2O + 5,6-dihydrouracil ⇌ H(+) + N-carbamoyl-beta-alaninate | intracellular | 3.5.2.2 | MetaCyc_GCI3_368_MONOMER | -